A KEGG organism pathway
Organism: Paenibacillus sp. S25 (Prokaryotes > Bacteria > Bacilli > Paenibacillus)
Genes are placed on KEGG's reference pathway by orthology. The organism may not use every step.
Only part of this genome's gene assignments is listed here.

[Genes]
  rpoA (KAI37_04609): DNA-directed RNA polymerase subunit alpha [K03040; EC 2.7.7.6]
  rpoB (KAI37_04643): DNA-directed RNA polymerase subunit beta [K03043; EC 2.7.7.6]
  rpoC (KAI37_04642): DNA-directed RNA polymerase subunit beta' [K03046; EC 2.7.7.6]

The pathway described above: RNA polymerase - Paenibacillus sp. S25
KEGG pathway pasb03020
Class: Genetic Information Processing > Transcription
